One subsystem of GCA_030296915.1 (dienerlab/2026_strain_course), a genome-scale metabolic model of an organism or community that the file does not name: 3 reactions and 3 genes.

1. malonyl-CoA carboxy-lyase (acetyl-CoA-forming), EC 4.1.1.9
   H+ + Malonyl-CoA -> CO2 + Acetyl-CoA  (cytosol)
   Genes: AP028031_1_2393

2. Methylmalonyl-CoA carboxy-lyase, EC 4.1.1.9
   Methylmalonyl-CoA -> CO2 + Propionyl-CoA  (cytosol)
   Genes: (AP028031_1_1362 and AP028031_1_1365) or AP028031_1_2393

3. methylmalonyl-CoA carboxy-lyase, EC 4.1.1.9
   H+ + L-methylmalonyl-CoA -> CO2 + Propionyl-CoA  (cytosol)
   Genes: (AP028031_1_1362 and AP028031_1_1365) or AP028031_1_2393

Subsystem: curacin A biosynthesis